AGORA2 Lachnoclostridium nov ERR171273: Urea cycle
Organism: Lachnoclostridium nov ERR171273
5 reactions and 5 genes.
Reactions are grouped by the subsystem they have in other AGORA2 strains.

reaction | equation | compartment | EC | gene rule | PMID
ACGS: N-acetylglutamate synthase | Acetyl-CoA + L-glutamate => N-acetyl-L-glutamate(2-) + CoA + H+ | cytoplasm | 2.3.1.1 | ERR171273.contigs.RAST.CDS.1464 | -
ACODAr: Acetylornithine deacetylase, reversible | N(2)-acetyl-L-ornithine + H2O <=> Acetate + Ornithine | cytoplasm | 3.5.1.14, 3.5.1.16 | ERR171273.contigs.RAST.CDS.598 | -
OCBT: ornithine carbamoyltransferase | Carbamoyl phosphate + Ornithine <=> L-citrulline + H+ + phosphate | cytoplasm | 2.1.3.3 | ERR171273.contigs.RAST.CDS.599 or ERR171273.contigs.RAST.CDS.3129 | -
AGPR: N-acetyl-g-glutamyl-phosphate reductase | 2-acetamido-5-oxopentanoate + NADP+ + phosphate <=> N-acetyl-L-gamma-glutamyl phosphate(3-) + H+ + NADPH | cytoplasm | 1.2.1.38 | ERR171273.contigs.RAST.CDS.1466 | -
G5SADs: L-Glutamate 5-Semialdehyde Dehydratase (Spontaneous) | L-Glutamate 5-semialdehyde => 1-Pyrroline-5-carboxylate + H2O + H+ | cytoplasm | - | - | -